A KEGG organism pathway
Organism: Ralstonia solanacearum PSI07 (Prokaryotes > Bacteria > Betaproteobacteria > Ralstonia) (part 1 of 10)
The steps and any description are KEGG's general ones. This genome's genes are matched to them by orthology.

## Reaction sequence 1
1) Acetyl-[acyl-carrier protein] + Malonyl-[acyl-carrier protein] <=> Acetoacetyl-[acp]. Acetyl-[acyl-carrier protein] + Malonyl-[acyl-carrier protein] <=> Acetoacetyl-[acp] + CO2 + Acyl-carrier protein (R04355, EC 2.3.1.179, 2.3.1.41). Catalysed by 3-oxoacyl-[acyl-carrier-protein] synthase I: RPSI07_2274, RPSI07_2944; 3-oxoacyl-[acyl-carrier-protein] synthase II: fabF (RPSI07_2339).
2) Acetoacetyl-[acp] <=> (3R)-3-Hydroxybutanoyl-[acyl-carrier protein]. (3R)-3-Hydroxybutanoyl-[acyl-carrier protein] + NADP+ <=> Acetoacetyl-[acp] + NADPH + H+ (R04533, EC 1.1.1.100). Catalysed by 3-oxoacyl-[acyl-carrier protein] reductase: RPSI07_1121, fabG (RPSI07_1237), fabG (RPSI07_2341), fabG (RPSI07_2823), fabG (RPSI07_2936), fabG (RPSI07_mp0286).
3) (3R)-3-Hydroxybutanoyl-[acyl-carrier protein] <=> But-2-enoyl-[acyl-carrier protein]. (3R)-3-Hydroxybutanoyl-[acyl-carrier protein] <=> But-2-enoyl-[acyl-carrier protein] + H2O (R04428, EC 4.2.1.59). Catalysed by 3-hydroxyacyl-[acyl-carrier-protein] dehydratase: fabZ (RPSI07_1947).
4) But-2-enoyl-[acyl-carrier protein] <=> Butyryl-[acp]. Butyryl-[acp] + NAD+ <=> But-2-enoyl-[acyl-carrier protein] + NADH + H+ (R04429, EC 1.3.1.9). Catalysed by enoyl-[acyl-carrier protein] reductase I: fabI (RPSI07_2205), fabI (RPSI07_mp1367). Alternatively: Butyryl-[acp] + NADP+ <=> But-2-enoyl-[acyl-carrier protein] + NADPH + H+ (R04430, EC 1.3.1.10). Catalysed by enoyl-[acyl-carrier protein] reductase I: fabI.
5) Butyryl-[acp] + Malonyl-[acyl-carrier protein] <=> 3-Oxohexanoyl-[acp]. Butyryl-[acp] + Malonyl-[acyl-carrier protein] <=> 3-Oxohexanoyl-[acp] + CO2 + Acyl-carrier protein (R04952, EC 2.3.1.179, 2.3.1.41). Catalysed by 3-oxoacyl-[acyl-carrier-protein] synthase I: RPSI07_2274, RPSI07_2944; 3-oxoacyl-[acyl-carrier-protein] synthase II: fabF.
6) 3-Oxohexanoyl-[acp] <=> (3R)-3-Hydroxyhexanoyl-[acyl-carrier protein]. (3R)-3-Hydroxyhexanoyl-[acyl-carrier protein] + NADP+ <=> 3-Oxohexanoyl-[acp] + NADPH + H+ (R04953, EC 1.1.1.100). Catalysed by 3-oxoacyl-[acyl-carrier protein] reductase: RPSI07_1121, fabG.
7) (3R)-3-Hydroxyhexanoyl-[acyl-carrier protein] <=> trans-Hex-2-enoyl-[acp]. (3R)-3-Hydroxyhexanoyl-[acyl-carrier protein] <=> trans-Hex-2-enoyl-[acp] + H2O (R04954, EC 4.2.1.59). Catalysed by 3-hydroxyacyl-[acyl-carrier-protein] dehydratase: fabZ.
8) trans-Hex-2-enoyl-[acp] <=> Hexanoyl-[acp]. Hexanoyl-[acp] + NAD+ <=> trans-Hex-2-enoyl-[acp] + NADH + H+ (R04955, EC 1.3.1.9). Catalysed by enoyl-[acyl-carrier protein] reductase I: fabI. Alternatively: Hexanoyl-[acp] + NADP+ <=> trans-Hex-2-enoyl-[acp] + NADPH + H+ (R04956, EC 1.3.1.10). Catalysed by enoyl-[acyl-carrier protein] reductase I: fabI.
9) Hexanoyl-[acp] + Malonyl-[acyl-carrier protein] <=> 3-Oxooctanoyl-[acp]. Hexanoyl-[acp] + Malonyl-[acyl-carrier protein] <=> 3-Oxooctanoyl-[acp] + CO2 + Acyl-carrier protein (R04957, EC 2.3.1.179, 2.3.1.41). Catalysed by 3-oxoacyl-[acyl-carrier-protein] synthase I: RPSI07_2274, RPSI07_2944; 3-oxoacyl-[acyl-carrier-protein] synthase II: fabF.
10) 3-Oxooctanoyl-[acp] <=> (3R)-3-Hydroxyoctanoyl-[acyl-carrier protein]. (3R)-3-Hydroxyoctanoyl-[acyl-carrier protein] + NADP+ <=> 3-Oxooctanoyl-[acp] + NADPH + H+ (R04536, EC 1.1.1.100). Catalysed by 3-oxoacyl-[acyl-carrier protein] reductase: RPSI07_1121, fabG.
11) (3R)-3-Hydroxyoctanoyl-[acyl-carrier protein] <=> trans-Oct-2-enoyl-[acp]. (3R)-3-Hydroxyoctanoyl-[acyl-carrier protein] <=> trans-Oct-2-enoyl-[acp] + H2O (R04537, EC 4.2.1.59). Catalysed by 3-hydroxyacyl-[acyl-carrier-protein] dehydratase: fabZ.
12) trans-Oct-2-enoyl-[acp] <=> Octanoyl-[acp]. Octanoyl-[acp] + NAD+ <=> trans-Oct-2-enoyl-[acp] + NADH + H+ (R04958, EC 1.3.1.9). Catalysed by enoyl-[acyl-carrier protein] reductase I: fabI. Alternatively: Octanoyl-[acp] + NADP+ <=> trans-Oct-2-enoyl-[acp] + NADPH + H+ (R04959, EC 1.3.1.10). Catalysed by enoyl-[acyl-carrier protein] reductase I: fabI.
13) Octanoyl-[acp] + Malonyl-[acyl-carrier protein] <=> 3-Oxodecanoyl-[acp]. Octanoyl-[acp] + Malonyl-[acyl-carrier protein] <=> 3-Oxodecanoyl-[acp] + CO2 + Acyl-carrier protein (R04960, EC 2.3.1.179, 2.3.1.41). Catalysed by 3-oxoacyl-[acyl-carrier-protein] synthase I: RPSI07_2274, RPSI07_2944; 3-oxoacyl-[acyl-carrier-protein] synthase II: fabF.
14) 3-Oxodecanoyl-[acp] <=> (3R)-3-Hydroxydecanoyl-[acyl-carrier protein]. (3R)-3-Hydroxydecanoyl-[acyl-carrier protein] + NADP+ <=> 3-Oxodecanoyl-[acp] + NADPH (R04534, EC 1.1.1.100). Catalysed by 3-oxoacyl-[acyl-carrier protein] reductase: RPSI07_1121, fabG.
15) (3R)-3-Hydroxydecanoyl-[acyl-carrier protein] <=> trans-Dec-2-enoyl-[acp]. (3R)-3-Hydroxydecanoyl-[acyl-carrier protein] <=> trans-Dec-2-enoyl-[acp] + H2O (R04535, EC 4.2.1.59). Catalysed by 3-hydroxyacyl-[acyl-carrier-protein] dehydratase: fabZ.
16) trans-Dec-2-enoyl-[acp] <=> Decanoyl-[acp]. Decanoyl-[acp] + NAD+ <=> trans-Dec-2-enoyl-[acp] + NADH + H+ (R04961, EC 1.3.1.9). Catalysed by enoyl-[acyl-carrier protein] reductase I: fabI. Alternatively: Decanoyl-[acp] + NADP+ <=> trans-Dec-2-enoyl-[acp] + NADPH + H+ (R04962, EC 1.3.1.10). Catalysed by enoyl-[acyl-carrier protein] reductase I: fabI.
17) Decanoyl-[acp] + Malonyl-[acyl-carrier protein] <=> 3-Oxododecanoyl-[acp]. Decanoyl-[acp] + Malonyl-[acyl-carrier protein] <=> 3-Oxododecanoyl-[acp] + CO2 + Acyl-carrier protein (R04963, EC 2.3.1.179, 2.3.1.41). Catalysed by 3-oxoacyl-[acyl-carrier-protein] synthase I: RPSI07_2274, RPSI07_2944; 3-oxoacyl-[acyl-carrier-protein] synthase II: fabF.
18) 3-Oxododecanoyl-[acp] <=> (3R)-3-Hydroxydodecanoyl-[acyl-carrier protein]. (3R)-3-Hydroxydodecanoyl-[acyl-carrier protein] + NADP+ <=> 3-Oxododecanoyl-[acp] + NADPH + H+ (R04964, EC 1.1.1.100). Catalysed by 3-oxoacyl-[acyl-carrier protein] reductase: RPSI07_1121, fabG.
19) (3R)-3-Hydroxydodecanoyl-[acyl-carrier protein] <=> trans-Dodec-2-enoyl-[acp]. (3R)-3-Hydroxydodecanoyl-[acyl-carrier protein] <=> trans-Dodec-2-enoyl-[acp] + H2O (R04965, EC 4.2.1.59). Catalysed by 3-hydroxyacyl-[acyl-carrier-protein] dehydratase: fabZ.
20) trans-Dodec-2-enoyl-[acp] <=> Dodecanoyl-[acyl-carrier protein]. Dodecanoyl-[acyl-carrier protein] + NAD+ <=> trans-Dodec-2-enoyl-[acp] + NADH + H+ (R04724, EC 1.3.1.9). Catalysed by enoyl-[acyl-carrier protein] reductase I: fabI. Alternatively: Dodecanoyl-[acyl-carrier protein] + NADP+ <=> trans-Dodec-2-enoyl-[acp] + NADPH + H+ (R04725, EC 1.3.1.10). Catalysed by enoyl-[acyl-carrier protein] reductase I: fabI.
21) Dodecanoyl-[acyl-carrier protein] + Malonyl-[acyl-carrier protein] <=> 3-Oxotetradecanoyl-[acp]. Dodecanoyl-[acyl-carrier protein] + Malonyl-[acyl-carrier protein] <=> 3-Oxotetradecanoyl-[acp] + CO2 + Acyl-carrier protein (R04726, EC 2.3.1.179, 2.3.1.41). Catalysed by 3-oxoacyl-[acyl-carrier-protein] synthase I: RPSI07_2274, RPSI07_2944; 3-oxoacyl-[acyl-carrier-protein] synthase II: fabF.
22) 3-Oxotetradecanoyl-[acp] <=> (3R)-3-Hydroxytetradecanoyl-[acyl-carrier protein]. (3R)-3-Hydroxytetradecanoyl-[acyl-carrier protein] + NADP+ <=> 3-Oxotetradecanoyl-[acp] + NADPH + H+ (R04566, EC 1.1.1.100). Catalysed by 3-oxoacyl-[acyl-carrier protein] reductase: RPSI07_1121, fabG.
23) (3R)-3-Hydroxytetradecanoyl-[acyl-carrier protein] <=> trans-Tetradec-2-enoyl-[acp]. (3R)-3-Hydroxytetradecanoyl-[acyl-carrier protein] <=> trans-Tetradec-2-enoyl-[acp] + H2O (R04568, EC 4.2.1.59). Catalysed by 3-hydroxyacyl-[acyl-carrier-protein] dehydratase: fabZ.
24) trans-Tetradec-2-enoyl-[acp] <=> Tetradecanoyl-[acp]. Tetradecanoyl-[acp] + NAD+ <=> trans-Tetradec-2-enoyl-[acp] + NADH + H+ (R04966, EC 1.3.1.9). Catalysed by enoyl-[acyl-carrier protein] reductase I: fabI. Alternatively: Tetradecanoyl-[acp] + NADP+ <=> trans-Tetradec-2-enoyl-[acp] + NADPH + H+ (R04967, EC 1.3.1.10). Catalysed by enoyl-[acyl-carrier protein] reductase I: fabI.
25) Tetradecanoyl-[acp] + Malonyl-[acyl-carrier protein] <=> 3-Oxohexadecanoyl-[acp]. Tetradecanoyl-[acp] + Malonyl-[acyl-carrier protein] <=> 3-Oxohexadecanoyl-[acp] + CO2 + Acyl-carrier protein (R04968, EC 2.3.1.179, 2.3.1.41). Catalysed by 3-oxoacyl-[acyl-carrier-protein] synthase I: RPSI07_2274, RPSI07_2944; 3-oxoacyl-[acyl-carrier-protein] synthase II: fabF.
26) 3-Oxohexadecanoyl-[acp] <=> (3R)-3-Hydroxypalmitoyl-[acyl-carrier protein]. (3R)-3-Hydroxypalmitoyl-[acyl-carrier protein] + NADP+ <=> 3-Oxohexadecanoyl-[acp] + NADPH + H+ (R04543, EC 1.1.1.100). Catalysed by 3-oxoacyl-[acyl-carrier protein] reductase: RPSI07_1121, fabG.
27) (3R)-3-Hydroxypalmitoyl-[acyl-carrier protein] <=> trans-Hexadec-2-enoyl-[acp]. (3R)-3-Hydroxypalmitoyl-[acyl-carrier protein] <=> trans-Hexadec-2-enoyl-[acp] + H2O (R04544, EC 4.2.1.59). Catalysed by 3-hydroxyacyl-[acyl-carrier-protein] dehydratase: fabZ.
28) trans-Hexadec-2-enoyl-[acp] <=> Hexadecanoyl-[acp]. Hexadecanoyl-[acp] + NAD+ <=> trans-Hexadec-2-enoyl-[acp] + NADH + H+ (R04969, EC 1.3.1.9). Catalysed by enoyl-[acyl-carrier protein] reductase I: fabI. Alternatively: Hexadecanoyl-[acp] + NADP+ <=> trans-Hexadec-2-enoyl-[acp] + NADPH + H+ (R04970, EC 1.3.1.10). Catalysed by enoyl-[acyl-carrier protein] reductase I: fabI.

## Reaction sequence 2
1) Palmitoyl-CoA <=> trans-Hexadec-2-enoyl-CoA. Palmitoyl-CoA + FAD <=> trans-Hexadec-2-enoyl-CoA + FADH2 (R01279, EC 1.3.8.7, 1.3.99.-). Catalysed by acyl-CoA dehydrogenase: RPSI07_1406, RPSI07_mp0052, RPSI07_mp0908; acyl-CoA dehydrogenase: fadE (RPSI07_2822).
2) trans-Hexadec-2-enoyl-CoA <=> (S)-3-Hydroxyhexadecanoyl-CoA. (S)-3-Hydroxyhexadecanoyl-CoA <=> trans-Hexadec-2-enoyl-CoA + H2O (R04738, EC 4.2.1.17). Catalysed by enoyl-CoA hydratase: paaF (RPSI07_0632).
3) (S)-3-Hydroxyhexadecanoyl-CoA <=> 3-Oxopalmitoyl-CoA. (S)-3-Hydroxyhexadecanoyl-CoA + NAD+ <=> 3-Oxopalmitoyl-CoA + NADH + H+ (R04737, EC 1.1.1.35). Catalysed by 3-hydroxyacyl-CoA dehydrogenase: fadB (RPSI07_1802), RPSI07_2894.
4) 3-Oxopalmitoyl-CoA <=> Tetradecanoyl-CoA + Acetyl-CoA. Tetradecanoyl-CoA + Acetyl-CoA <=> CoA + 3-Oxopalmitoyl-CoA (R03991, EC 2.3.1.16). Catalysed by acetyl-CoA acyltransferase: fadA (RPSI07_2893).
5) Tetradecanoyl-CoA <=> trans-Tetradec-2-enoyl-CoA. Tetradecanoyl-CoA + FAD <=> trans-Tetradec-2-enoyl-CoA + FADH2 (R03990, EC 1.3.8.7, 1.3.99.-). Catalysed by acyl-CoA dehydrogenase: RPSI07_1406, RPSI07_mp0052, RPSI07_mp0908; acyl-CoA dehydrogenase: fadE.
6) trans-Tetradec-2-enoyl-CoA <=> (S)-3-Hydroxytetradecanoyl-CoA. (S)-3-Hydroxytetradecanoyl-CoA <=> trans-Tetradec-2-enoyl-CoA + H2O (R04740, EC 4.2.1.17). Catalysed by enoyl-CoA hydratase: paaF.
7) (S)-3-Hydroxytetradecanoyl-CoA <=> 3-Oxotetradecanoyl-CoA. (S)-3-Hydroxytetradecanoyl-CoA + NAD+ <=> 3-Oxotetradecanoyl-CoA + NADH (R04739, EC 1.1.1.35). Catalysed by 3-hydroxyacyl-CoA dehydrogenase: fadB, RPSI07_2894.
8) 3-Oxotetradecanoyl-CoA <=> Lauroyl-CoA + Acetyl-CoA. Lauroyl-CoA + Acetyl-CoA <=> CoA + 3-Oxotetradecanoyl-CoA (R03858, EC 2.3.1.16). Catalysed by acetyl-CoA acyltransferase: fadA.
9) Lauroyl-CoA <=> 2-trans-Dodecenoyl-CoA. Lauroyl-CoA + FAD <=> 2-trans-Dodecenoyl-CoA + FADH2 (R03857, EC 1.3.8.7, 1.3.99.-). Catalysed by acyl-CoA dehydrogenase: RPSI07_1406, RPSI07_mp0052, RPSI07_mp0908; acyl-CoA dehydrogenase: fadE.
10) 2-trans-Dodecenoyl-CoA <=> (S)-3-Hydroxydodecanoyl-CoA. (S)-3-Hydroxydodecanoyl-CoA <=> 2-trans-Dodecenoyl-CoA + H2O (R04170, EC 4.2.1.17). Catalysed by enoyl-CoA hydratase: paaF.
11) (S)-3-Hydroxydodecanoyl-CoA <=> 3-Oxododecanoyl-CoA. (S)-3-Hydroxydodecanoyl-CoA + NAD+ <=> 3-Oxododecanoyl-CoA + NADH + H+ (R04741, EC 1.1.1.35). Catalysed by 3-hydroxyacyl-CoA dehydrogenase: fadB, RPSI07_2894.
12) 3-Oxododecanoyl-CoA <=> Decanoyl-CoA + Acetyl-CoA. Decanoyl-CoA + Acetyl-CoA <=> CoA + 3-Oxododecanoyl-CoA (R04742, EC 2.3.1.16). Catalysed by acetyl-CoA acyltransferase: fadA.
13) Decanoyl-CoA <=> trans-Dec-2-enoyl-CoA. Decanoyl-CoA + FAD <=> trans-Dec-2-enoyl-CoA + FADH2 (R04754, EC 1.3.8.7, 1.3.99.-). Catalysed by acyl-CoA dehydrogenase: RPSI07_1406, RPSI07_mp0052, RPSI07_mp0908; acyl-CoA dehydrogenase: fadE.
14) trans-Dec-2-enoyl-CoA <=> (S)-Hydroxydecanoyl-CoA. (S)-Hydroxydecanoyl-CoA <=> trans-Dec-2-enoyl-CoA + H2O (R04744, EC 4.2.1.17). Catalysed by enoyl-CoA hydratase: paaF.
15) (S)-Hydroxydecanoyl-CoA <=> 3-Oxodecanoyl-CoA. (S)-Hydroxydecanoyl-CoA + NAD+ <=> 3-Oxodecanoyl-CoA + NADH + H+ (R04743, EC 1.1.1.35). Catalysed by 3-hydroxyacyl-CoA dehydrogenase: fadB, RPSI07_2894.
16) 3-Oxodecanoyl-CoA <=> Octanoyl-CoA + Acetyl-CoA. Octanoyl-CoA + Acetyl-CoA <=> CoA + 3-Oxodecanoyl-CoA (R03778, EC 2.3.1.16). Catalysed by acetyl-CoA acyltransferase: fadA.
17) Octanoyl-CoA <=> trans-Oct-2-enoyl-CoA. Octanoyl-CoA + FAD <=> trans-Oct-2-enoyl-CoA + FADH2 (R03777, EC 1.3.8.7, 1.3.99.-). Catalysed by acyl-CoA dehydrogenase: RPSI07_1406, RPSI07_mp0052, RPSI07_mp0908; acyl-CoA dehydrogenase: fadE.
18) trans-Oct-2-enoyl-CoA <=> (S)-3-Hydroxyoctanoyl-CoA. (S)-3-Hydroxyoctanoyl-CoA <=> trans-Oct-2-enoyl-CoA + H2O (R04746, EC 4.2.1.17). Catalysed by enoyl-CoA hydratase: paaF.
19) (S)-3-Hydroxyoctanoyl-CoA <=> 3-Oxooctanoyl-CoA. (S)-3-Hydroxyoctanoyl-CoA + NAD+ <=> 3-Oxooctanoyl-CoA + NADH + H+ (R04745, EC 1.1.1.35). Catalysed by 3-hydroxyacyl-CoA dehydrogenase: fadB, RPSI07_2894.
20) 3-Oxooctanoyl-CoA <=> Hexanoyl-CoA + Acetyl-CoA. Hexanoyl-CoA + Acetyl-CoA <=> CoA + 3-Oxooctanoyl-CoA (R04747, EC 2.3.1.16). Catalysed by acetyl-CoA acyltransferase: fadA.
21) Hexanoyl-CoA <=> trans-Hex-2-enoyl-CoA. Hexanoyl-CoA + FAD <=> trans-Hex-2-enoyl-CoA + FADH2 (R04751, EC 1.3.8.1, 1.3.8.7, 1.3.99.-). Catalysed by butyryl-CoA dehydrogenase: RPSI07_3140; acyl-CoA dehydrogenase: RPSI07_1406, RPSI07_mp0052, RPSI07_mp0908; acyl-CoA dehydrogenase: fadE.
22) trans-Hex-2-enoyl-CoA <=> (S)-Hydroxyhexanoyl-CoA. (S)-Hydroxyhexanoyl-CoA <=> trans-Hex-2-enoyl-CoA + H2O (R04749, EC 4.2.1.17). Catalysed by enoyl-CoA hydratase: paaF.
23) (S)-Hydroxyhexanoyl-CoA <=> 3-Oxohexanoyl-CoA. (S)-Hydroxyhexanoyl-CoA + NAD+ <=> 3-Oxohexanoyl-CoA + NADH + H+ (R04748, EC 1.1.1.35). Catalysed by 3-hydroxyacyl-CoA dehydrogenase: fadB, RPSI07_2894.
24) 3-Oxohexanoyl-CoA <=> Butanoyl-CoA + Acetyl-CoA. Acetyl-CoA + Butanoyl-CoA <=> CoA + 3-Oxohexanoyl-CoA (R01177, EC 2.3.1.16, 2.3.1.9). Catalysed by acetyl-CoA C-acetyltransferase: phaA (RPSI07_1725), phaA (RPSI07_1730), RPSI07_1804, fadI (RPSI07_2825), RPSI07_3138; acetyl-CoA acyltransferase: fadA.
25) Butanoyl-CoA <=> Crotonoyl-CoA. Butanoyl-CoA + FAD <=> FADH2 + Crotonoyl-CoA (R01175, EC 1.3.8.1, 1.3.8.7, 1.3.99.-). Catalysed by butyryl-CoA dehydrogenase: RPSI07_3140; acyl-CoA dehydrogenase: RPSI07_1406, RPSI07_mp0052, RPSI07_mp0908; acyl-CoA dehydrogenase: fadE.
26) Crotonoyl-CoA <=> (S)-3-Hydroxybutanoyl-CoA. (S)-3-Hydroxybutanoyl-CoA <=> Crotonoyl-CoA + H2O (R03026, EC 4.2.1.17). Catalysed by enoyl-CoA hydratase: paaF.
27) (S)-3-Hydroxybutanoyl-CoA <=> Acetoacetyl-CoA. (S)-3-Hydroxybutanoyl-CoA + NAD+ <=> Acetoacetyl-CoA + NADH + H+ (R01975, EC 1.1.1.35). Catalysed by 3-hydroxyacyl-CoA dehydrogenase: fadB, RPSI07_2894.
28) Acetoacetyl-CoA <=> Acetyl-CoA. 2 Acetyl-CoA <=> CoA + Acetoacetyl-CoA (R00238, EC 2.3.1.16, 2.3.1.9). Catalysed by acetyl-CoA C-acetyltransferase: phaA, RPSI07_1804, fadI, RPSI07_3138; acetyl-CoA acyltransferase: fadA.

## Reaction sequence 3 (genes listed for only part of it)
1) GTP <=> Formamidopyrimidine nucleoside triphosphate. GTP + H2O <=> Formamidopyrimidine nucleoside triphosphate (R00428, EC 3.5.4.16). Catalysed by GTP cyclohydrolase IB: RPSI07_1202.
2) Formamidopyrimidine nucleoside triphosphate <=> 2,5-Diaminopyrimidine nucleoside triphosphate. Formamidopyrimidine nucleoside triphosphate + H2O <=> 2,5-Diaminopyrimidine nucleoside triphosphate + Formate (R05046, EC 3.5.4.16). Catalysed by GTP cyclohydrolase IB: RPSI07_1202.
3) 2,5-Diaminopyrimidine nucleoside triphosphate <=> 2,5-Diamino-6-(5'-triphosphoryl-3',4'-trihydroxy-2'-oxopentyl)-amino-4-oxopyrimidine (R05048, EC 3.5.4.16). Catalysed by GTP cyclohydrolase IB: RPSI07_1202.
4) 2,5-Diamino-6-(5'-triphosphoryl-3',4'-trihydroxy-2'-oxopentyl)-amino-4-oxopyrimidine <=> 7,8-Dihydroneopterin 3'-triphosphate. 7,8-Dihydroneopterin 3'-triphosphate + H2O <=> 2,5-Diamino-6-(5'-triphosphoryl-3',4'-trihydroxy-2'-oxopentyl)-amino-4-oxopyrimidine (R04639, EC 3.5.4.16). Catalysed by GTP cyclohydrolase IB: RPSI07_1202.
5) 7,8-Dihydroneopterin 3'-triphosphate <=> Dihydroneopterin phosphate. 7,8-Dihydroneopterin 3'-triphosphate + H2O <=> Dihydroneopterin phosphate + Diphosphate (R04638, EC 3.6.1.67). Catalysed by dihydroneopterin triphosphate diphosphatase: nudB (RPSI07_2900).
6) Dihydroneopterin phosphate <=> 7,8-Dihydroneopterin. Reaction R04621. No gene is listed for this step.
* Alternative to steps 5-6: 7,8-Dihydroneopterin 3'-triphosphate <=> 7,8-Dihydroneopterin. 7,8-Dihydroneopterin 3'-triphosphate + 3 H2O <=> 7,8-Dihydroneopterin + 3 Orthophosphate (R04620, EC 3.1.3.1). Catalysed by alkaline phosphatase: RPSI07_3279, RPSI07_3280.
7) 7,8-Dihydroneopterin <=> 6-(Hydroxymethyl)-7,8-dihydropterin. 7,8-Dihydroneopterin <=> Glycolaldehyde + 6-(Hydroxymethyl)-7,8-dihydropterin (R03504, EC 4.1.2.25). Catalysed by 7,8-dihydroneopterin aldolase/epimerase/oxygenase: RPSI07_3216.
8) 6-(Hydroxymethyl)-7,8-dihydropterin <=> 6-Hydroxymethyl-7,8-dihydropterin diphosphate. ATP + 6-(Hydroxymethyl)-7,8-dihydropterin <=> AMP + 6-Hydroxymethyl-7,8-dihydropterin diphosphate (R03503, EC 2.7.6.3). Catalysed by 2-amino-4-hydroxy-6-hydroxymethyldihydropteridine diphosphokinase: folK (RPSI07_0889).
9) From the product of step 7: 6-(Hydroxymethyl)-7,8-dihydropterin <=> Dihydropteroate. 6-(Hydroxymethyl)-7,8-dihydropterin + 4-Aminobenzoate <=> Dihydropteroate + H2O (R03066, EC 2.5.1.15). Catalysed by dihydropteroate synthase: folP (RPSI07_1568).
10) From the product of step 8: 6-Hydroxymethyl-7,8-dihydropterin diphosphate <=> Dihydropteroate. 6-Hydroxymethyl-7,8-dihydropterin diphosphate + 4-Aminobenzoate <=> Diphosphate + Dihydropteroate (R03067, EC 2.5.1.15). Catalysed by dihydropteroate synthase: folP.
11) Dihydropteroate <=> Dihydrofolate. ATP + Dihydropteroate + L-Glutamate <=> ADP + Orthophosphate + Dihydrofolate (R02237, EC 6.3.2.12, 6.3.2.17). Catalysed by dihydrofolate synthase / folylpolyglutamate synthase: folC (RPSI07_1450).
12) Dihydrofolate <=> Tetrahydrofolate. Tetrahydrofolate + NAD+ <=> Dihydrofolate + NADH + H+ (R00936, EC 1.5.1.3). Catalysed by dihydrofolate reductase: folA (RPSI07_2437). Alternatively: Tetrahydrofolate + NADP+ <=> Dihydrofolate + NADPH + H+ (R00939, EC 1.5.1.3). Catalysed by dihydrofolate reductase: folA.

## Reaction sequence 4
1) Acetyl-CoA + Oxaloacetate <=> Citrate. Citrate + CoA <=> Acetyl-CoA + H2O + Oxaloacetate (R00351, EC 2.3.3.1, 2.3.3.5). Catalysed by citrate synthase: gltA (RPSI07_1438); 2-methylcitrate synthase: prpC (RPSI07_1428), prpC (RPSI07_mp0086).
2) Citrate <=> Isocitrate. Citrate <=> cis-Aconitate + H2O (R01325, EC 4.2.1.3). Catalysed by aconitate hydratase: acnA (RPSI07_1425), acnA (RPSI07_mp0134). Then: Isocitrate <=> cis-Aconitate + H2O (R01900, EC 4.2.1.3). Catalysed by aconitate hydratase: acnA. Alternatively: Citrate <=> Isocitrate (R01324, EC 4.2.1.3). Catalysed by aconitate hydratase: acnA.
3) Isocitrate <=> 2-Oxoglutarate. Isocitrate + NADP+ <=> Oxalosuccinate + NADPH + H+ (R01899, EC 1.1.1.42). Catalysed by isocitrate dehydrogenase: icd (RPSI07_0976). Then: Oxalosuccinate <=> 2-Oxoglutarate + CO2 (R00268, EC 1.1.1.42). Catalysed by isocitrate dehydrogenase: icd. Alternatively: Isocitrate + NADP+ <=> 2-Oxoglutarate + CO2 + NADPH + H+ (R00267, EC 1.1.1.42). Catalysed by isocitrate dehydrogenase: icd.
4) 2-Oxoglutarate + Enzyme N6-(lipoyl)lysine => [Dihydrolipoyllysine-residue succinyltransferase] S-succinyldihydrolipoyllysine. 2-Oxoglutarate + Thiamin diphosphate <=> 3-Carboxy-1-hydroxypropyl-ThPP + CO2 (R00621, EC 1.2.4.2). Catalysed by 2-oxoglutarate dehydrogenase E1 component: sucA (RPSI07_2096). Then: 3-Carboxy-1-hydroxypropyl-ThPP + Enzyme N6-(lipoyl)lysine <=> [Dihydrolipoyllysine-residue succinyltransferase] S-succinyldihydrolipoyllysine + Thiamin diphosphate (R03316, EC 1.2.4.2). Catalysed by 2-oxoglutarate dehydrogenase E1 component: sucA. Alternatively: 2-Oxoglutarate + Enzyme N6-(lipoyl)lysine <=> [Dihydrolipoyllysine-residue succinyltransferase] S-succinyldihydrolipoyllysine + CO2 (R01700, EC 1.2.4.2). Catalysed by 2-oxoglutarate dehydrogenase E1 component: sucA.
5) [Dihydrolipoyllysine-residue succinyltransferase] S-succinyldihydrolipoyllysine => Succinyl-CoA + Enzyme N6-(dihydrolipoyl)lysine. Succinyl-CoA + Enzyme N6-(dihydrolipoyl)lysine <=> CoA + [Dihydrolipoyllysine-residue succinyltransferase] S-succinyldihydrolipoyllysine (R02570, EC 2.3.1.61). Catalysed by 2-oxoglutarate dehydrogenase E2 component (dihydrolipoamide succinyltransferase): sucB (RPSI07_2095).
6) Enzyme N6-(dihydrolipoyl)lysine <=> Enzyme N6-(lipoyl)lysine. Enzyme N6-(dihydrolipoyl)lysine + NAD+ <=> Enzyme N6-(lipoyl)lysine + NADH + H+ (R07618, EC 1.8.1.4). Catalysed by dihydrolipoyl dehydrogenase: pdhL (RPSI07_1693), lpdA (RPSI07_2094).
7) Succinyl-CoA <=> Succinate. ATP + Succinate + CoA <=> ADP + Orthophosphate + Succinyl-CoA (R00405, EC 6.2.1.5). Catalysed by succinyl-CoA synthetase alpha subunit: sucD (RPSI07_2801); succinyl-CoA synthetase beta subunit: sucC (RPSI07_2802).
8) Succinate <=> Fumarate. Quinone + Succinate <=> Hydroquinone + Fumarate (R02164, EC 1.3.5.1). Catalysed by succinate dehydrogenase flavoprotein subunit: sdhA (RPSI07_1435); succinate dehydrogenase iron-sulfur subunit: sdhB (RPSI07_1436); succinate dehydrogenase cytochrome b subunit: sdhC (RPSI07_1433); succinate dehydrogenase membrane anchor subunit: sdhD (RPSI07_1434).
9) Fumarate <=> (S)-Malate. (S)-Malate <=> Fumarate + H2O (R01082, EC 4.2.1.2). Catalysed by fumarate hydratase, class I: fumA (RPSI07_1475); fumarate hydratase, class II: fumC (RPSI07_mp1318).
10) (S)-Malate <=> Oxaloacetate. (S)-Malate + NAD+ <=> Oxaloacetate + NADH + H+ (R00342, EC 1.1.1.37). Catalysed by malate dehydrogenase: mdh (RPSI07_1431). Alternatively: (S)-Malate + Quinone <=> Oxaloacetate + Hydroquinone (R00361, EC 1.1.5.4). Catalysed by malate dehydrogenase (quinone): mqo (RPSI07_mp0750).

## Reaction sequence 5
1) Pyruvate <=> (S)-2-Acetolactate. (S)-2-Acetolactate + CO2 <=> 2 Pyruvate (R00226, EC 2.2.1.6). Catalysed by acetolactate synthase I/II/III large subunit: ilvI (RPSI07_1351), ilvG (RPSI07_2013); acetolactate synthase I/III small subunit: ilvH (RPSI07_1352).
2) (S)-2-Acetolactate <=> 3-Hydroxy-3-methyl-2-oxobutanoic acid (R05071, EC 1.1.1.86). Catalysed by ketol-acid reductoisomerase: ilvC (RPSI07_1353).
3) 3-Hydroxy-3-methyl-2-oxobutanoic acid => (R)-2,3-Dihydroxy-3-methylbutanoate. (R)-2,3-Dihydroxy-3-methylbutanoate + NADP+ <=> 3-Hydroxy-3-methyl-2-oxobutanoic acid + NADPH + H+ (R04440, EC 1.1.1.86). Catalysed by ketol-acid reductoisomerase: ilvC.
* Alternative to steps 2-3: (S)-2-Acetolactate => (R)-2,3-Dihydroxy-3-methylbutanoate. (R)-2,3-Dihydroxy-3-methylbutanoate + NADP+ <=> (S)-2-Acetolactate + NADPH + H+ (R04439, EC 1.1.1.86). Catalysed by ketol-acid reductoisomerase: ilvC.
4) (R)-2,3-Dihydroxy-3-methylbutanoate <=> 3-Methyl-2-oxobutanoic acid. (R)-2,3-Dihydroxy-3-methylbutanoate <=> 3-Methyl-2-oxobutanoic acid + H2O (R04441, EC 4.2.1.9). Catalysed by dihydroxy-acid dehydratase: ilvD (RPSI07_1062).
5) 3-Methyl-2-oxobutanoic acid <=> L-Valine. L-Valine + 2-Oxoglutarate <=> 3-Methyl-2-oxobutanoic acid + L-Glutamate (R01214, EC 2.6.1.42). Catalysed by branched-chain amino acid aminotransferase: ilvE (RPSI07_2786).
6) New starting compound: 2-Oxobutanoate <=> (S)-2-Aceto-2-hydroxybutanoate. Pyruvate + 2-Oxobutanoate <=> (S)-2-Aceto-2-hydroxybutanoate + CO2 (R08648, EC 2.2.1.6). Catalysed by acetolactate synthase I/II/III large subunit: ilvI, ilvG; acetolactate synthase I/III small subunit: ilvH.
7) (S)-2-Aceto-2-hydroxybutanoate <=> (R)-3-Hydroxy-3-methyl-2-oxopentanoate (R05069, EC 1.1.1.86). Catalysed by ketol-acid reductoisomerase: ilvC.
8) (R)-3-Hydroxy-3-methyl-2-oxopentanoate => (R)-2,3-Dihydroxy-3-methylpentanoate. (R)-2,3-Dihydroxy-3-methylpentanoate + NADP+ <=> (R)-3-Hydroxy-3-methyl-2-oxopentanoate + NADPH + H+ (R05068, EC 1.1.1.86). Catalysed by ketol-acid reductoisomerase: ilvC.
9) (R)-2,3-Dihydroxy-3-methylpentanoate <=> (S)-3-Methyl-2-oxopentanoic acid. (R)-2,3-Dihydroxy-3-methylpentanoate <=> (S)-3-Methyl-2-oxopentanoic acid + H2O (R05070, EC 4.2.1.9). Catalysed by dihydroxy-acid dehydratase: ilvD.
10) (S)-3-Methyl-2-oxopentanoic acid <=> L-Isoleucine. L-Isoleucine + 2-Oxoglutarate <=> (S)-3-Methyl-2-oxopentanoic acid + L-Glutamate (R02199, EC 2.6.1.42). Catalysed by branched-chain amino acid aminotransferase: ilvE.

## Reaction sequence 6
1) 5-Phospho-alpha-D-ribose 1-diphosphate + L-Glutamine <=> 5-Phosphoribosylamine. 5-Phosphoribosylamine + Diphosphate + L-Glutamate <=> L-Glutamine + 5-Phospho-alpha-D-ribose 1-diphosphate + H2O (R01072, EC 2.4.2.14). Catalysed by amidophosphoribosyltransferase: purF (RPSI07_1453).
2) 5-Phosphoribosylamine <=> 5'-Phosphoribosylglycinamide. ATP + 5-Phosphoribosylamine + Glycine <=> ADP + Orthophosphate + 5'-Phosphoribosylglycinamide (R04144, EC 6.3.4.13). Catalysed by phosphoribosylamine---glycine ligase: purD (RPSI07_1232).
3) 5'-Phosphoribosylglycinamide <=> 5'-Phosphoribosyl-N-formylglycinamide. 10-Formyltetrahydrofolate + 5'-Phosphoribosylglycinamide <=> Tetrahydrofolate + 5'-Phosphoribosyl-N-formylglycinamide (R04325, EC 2.1.2.2). Catalysed by phosphoribosylglycinamide formyltransferase 1: purN (RPSI07_1020).
4) 5'-Phosphoribosyl-N-formylglycinamide <=> 2-(Formamido)-N1-(5'-phosphoribosyl)acetamidine. ATP + 5'-Phosphoribosyl-N-formylglycinamide + L-Glutamine + H2O <=> ADP + Orthophosphate + 2-(Formamido)-N1-(5'-phosphoribosyl)acetamidine + L-Glutamate (R04463, EC 6.3.5.3). Catalysed by phosphoribosylformylglycinamidine synthase: purL (RPSI07_1767).
5) 2-(Formamido)-N1-(5'-phosphoribosyl)acetamidine <=> Aminoimidazole ribotide. ATP + 2-(Formamido)-N1-(5'-phosphoribosyl)acetamidine <=> ADP + Orthophosphate + Aminoimidazole ribotide (R04208, EC 6.3.3.1). Catalysed by phosphoribosylformylglycinamidine cyclo-ligase: purM (RPSI07_0894).
6) Aminoimidazole ribotide <=> 5-Carboxyamino-1-(5-phospho-D-ribosyl)imidazole. ATP + Aminoimidazole ribotide + HCO3- <=> ADP + Orthophosphate + 5-Carboxyamino-1-(5-phospho-D-ribosyl)imidazole (R07404, EC 6.3.4.18). Catalysed by 5-(carboxyamino)imidazole ribonucleotide synthase: purK (RPSI07_2777).
7) 5-Carboxyamino-1-(5-phospho-D-ribosyl)imidazole <=> 1-(5-Phospho-D-ribosyl)-5-amino-4-imidazolecarboxylate (R07405, EC 5.4.99.18). Catalysed by 5-(carboxyamino)imidazole ribonucleotide mutase: purE (RPSI07_2778).

Name of this pathway: Metabolic pathways - Ralstonia solanacearum PSI07
KEGG pathway rsl01100
Class: Pathway map
